Methane metabolism in Stackebrandtia nassauensis (strain DSM 44728 / NRRL B-16338 / NBRC 102104 / LLR-40K-21)
Subsystem of Path2Models BMID000000141084, a genome-scale metabolic model of Stackebrandtia nassauensis (strain DSM 44728 / NRRL B-16338 / NBRC 102104 / LLR-40K-21). It holds 27 reactions and 60 genes.
The model assigns no subsystems; reactions are grouped by the KEGG pathway of their KEGG reaction, so a group may be only a fragment of its pathway. Arrows are two-way because the pipeline did not curate directions.

reaction | equation | compartment | EC | gene rule | PMID
MNXR2184_i: D-fructose-1,6-bisphosphate D-glyceraldehyde-3-phosphate-lyase (glycerone-phosphate-forming) | D-fructofuranose 1,6-bisphosphate(4-) <=> D-glyceraldehyde 3-phosphate + glycerone phosphate | intracellular | 4.1.2.13 | Snas_0244 or Snas_6207 or MetaCyc_GHHC_249_MONOMER | -
MNXR1537_i: ATP:glycerone phosphotransferase | H(+) + ADP + glycerone phosphate <=> ATP + glycerone | intracellular | 2.7.1.29 | Snas_4072 or MetaCyc_GHHC_4100_MONOMER | -
MNXR39694_i: ATP:D-fructose-6-phosphate 1-phosphotransferase | H(+) + D-fructofuranose 1,6-bisphosphate(4-) + ADP <=> ATP + beta-D-fructofuranose 6-phosphate(2-) | intracellular | 2.7.1.11 | Snas_5050 or Snas_1134 or MetaCyc_GHHC_5084_MONOMER | -
MNXR39683_i: D-Fructose-1,6-bisphosphate 1-phosphohydrolase | H2O + D-fructofuranose 1,6-bisphosphate(4-) <=> beta-D-fructofuranose 6-phosphate(2-) + phosphate | intracellular | 3.1.3.11 | Snas_1134 or Snas_5050 or MetaCyc_GHHC_1147_MONOMER | -
MNXR32268_i: 3-Phosphoserine:2-oxoglutarate aminotransferase | 2-oxoglutarate + O-phospho-L-serine <=> 3-phospho-hydroxypyruvate + L-glutamate | intracellular | 2.6.1.52 | Snas_0557 or MetaCyc_GHHC_567_MONOMER | -
MNXR4184_i: 3-Phospho-D-glycerate:NAD+ 2-oxidoreductase | H(+) + NADH(2-) + 3-phospho-hydroxypyruvate <=> 3-phospho-D-glycerate + NAD(+) | intracellular | 1.1.1.95 | Snas_4069 or Snas_4312 or MetaCyc_GHHC_1574_MONOMER or MetaCyc_GHHC_4340_MONOMER | -
MNXR4195_i: 2-Phospho-D-glycerate 2,3-phosphomutase | 3-phospho-D-glycerate <=> 2-phospho-D-glycerate | intracellular | 5.4.2.1, 5.4.2.4 | Snas_0573 or Snas_1836 or Snas_4079 or Snas_4815 or Snas_5172 or Snas_5474 or MetaCyc_GHHC_839_MONOMER or MetaCyc_GHHC_1854_MONOMER or MetaCyc_GHHC_3233_MONOMER or MetaCyc_GHHC_4107_MONOMER or MetaCyc_GHHC_5207_MONOMER or MetaCyc_GHHC_5512_MONOMER | -
MNXR1898_i: 2-phospho-D-glycerate hydro-lyase (phosphoenolpyruvate-forming) | H2O + phosphoenolpyruvate <=> 2-phospho-D-glycerate | intracellular | 4.2.1.11 | Snas_5816 or MetaCyc_GHHC_5859_MONOMER | -
MNXR3464_i: (S)-malate:NAD+ oxidoreductase | H(+) + NADH(2-) + oxaloacetate <=> NAD(+) + (S)-malate | intracellular | 1.1.1.299, 1.1.1.37, 1.1.1.38 | Snas_0615 | -
MNXR640_i: methanol:NAD+ oxidoreductase | H(+) + NADH(2-) + formaldehyde <=> methanol + NAD(+) | intracellular | 1.1.1.244 | Snas_1880 or Snas_5310 | -
MNXR10335_i: Methanol:oxygen oxidereductase | hydrogen peroxide + formaldehyde <=> methanol + dioxygen | intracellular | 1.1.3.13 | Snas_1880 or Snas_5310 | -
MNXR14745_i: methanol:ferricytochrome-c oxidoreductase | 2 H(+) + 2 ferrocytochrome c + formaldehyde <=> methanol + 2 ferricytochrome c | intracellular | 1.1.2.7 | Snas_1880 or Snas_5310 | -
MNXR2200_i: Formate:NAD+ oxidoreductase | formate + NAD(+) <=> NADH(2-) + CO(2) | intracellular | 1.2.1.2 | MetaCyc_GHHC_5955_MONOMER | -
MNXR4381_i: phosphate:oxaloacetate carboxy-lyase (adding phosphate;phosphoenolpyruvate-forming) | H(+) + oxaloacetate + phosphate <=> CO(2) + H2O + phosphoenolpyruvate | intracellular | 4.1.1.31 | Snas_5805 or Snas_0731 | -
MNXR8397_i: carbon-monoxide,water:ferredoxin oxidoreductase | CO(2) + reduced ferredoxin <=> oxidized ferredoxin + H2O + carbon monoxide(1+) | intracellular | 1.2.7.4 | Snas_2540 | -
MNXR18594_i: carbon monoxide dehydrogenase/acetyl-CoA synthase (CODH/ACS) | H(+) + acetyl-CoA(4-) + 5,6,7,8-tetrahydromethanopterin(3-) <=> CoA + 5-methyl-5,6,7,8-tetrahydromethanopterin + carbon monoxide(1+) | intracellular | 1.2.7.4, 1.2.99.2, 2.1.1.245, 2.3.1.-, 2.3.1.169 | Snas_2540 | -
MNXR56605_i: pyruvate:ferredoxin 2-oxidoreductase (CoA-acetylating) | H(+) + CO(2) + reduced ferredoxin + acetyl-CoA(4-) <=> CoA + oxidized ferredoxin + pyruvate | intracellular | 1.2.7.-, 1.2.7.1 | Snas_0779 or Snas_3466 or Snas_3467 or Snas_3468 or Snas_4199 or Snas_4794 or Snas_6068 or Snas_6069 or Snas_6070 | -
MNXR4414_i: ATP:pyruvate,water phosphotransferase | H2O + pyruvate + ATP <=> 2 H(+) + AMP + phosphoenolpyruvate + phosphate | intracellular | 2.7.9.2 | Snas_1157 or Snas_5062 or Snas_5613 or Snas_3804 | -
MNXR390_i: ATP:acetate phosphotransferase | acetyl phosphate(2-) + ADP <=> acetate + ATP | intracellular | 2.7.2.1, 2.7.2.15 | Snas_3236 or MetaCyc_GHHC_3262_MONOMER | -
MNXR453_i: Acetate:CoA ligase (AMP-forming) | diphosphate(3-) + AMP + acetyl-CoA(4-) <=> CoA + acetate + ATP | intracellular | 6.2.1.1 | Snas_0873 or Snas_2842 or Snas_3465 or MetaCyc_GHHC_884_MONOMER | -
MNXR4481_i: (R)-2-phospho-3-sulfolactate phosphohydrolase | (2R)-2-O-phosphonato-3-sulfonatolactate(4-) + H2O <=> (R)-3-sulfolactate + phosphate | intracellular | 3.1.3.71 | Snas_6128 | -
MNXR4486_i: O-phospho-L-serine phosphohydrolase | H2O + O-phospho-L-serine <=> L-serine + phosphate | intracellular | 3.1.3.2, 3.1.3.26, 3.1.3.3, 3.1.3.8 | - | -
MNXR2619_i: 5,10-Methylenetetrahydrofolate:glycine hydroxymethyltransferase | (6R)-5,10-methylenetetrahydrofolate + H2O + glycine <=> L-serine + (6S)-5,6,7,8-tetrahydrofolate | intracellular | 2.1.2.1 | Snas_0231 or Snas_1818 or Snas_4387 or MetaCyc_GHHC_236_MONOMER | -
MNXR18595_i: 5,10-methylenetetrahydromethanopterin:glycine hydroxymethyltransferase | H2O + glycine + 5,10-methylenetetrahydromethanopterin(3-) <=> L-serine + 5,6,7,8-tetrahydromethanopterin(3-) | intracellular | 2.1.2.-, 2.1.2.1 | Snas_0231 | -
MNXR5465_i: L-Serine:glyoxylate aminotransferase | L-serine + glyoxylate <=> glycine + 3-hydroxypyruvate | intracellular | 2.6.1.45 | Snas_0231 | -
MNXR4502_i: acetyl-CoA:phosphate acetyltransferase | CoA + acetyl phosphate(2-) <=> acetyl-CoA(4-) + phosphate | intracellular | 2.3.1.8 | - | -
MNXR2064_i: S-(hydroxymethyl)glutathione synthase | formaldehyde + glutathione <=> S-(hydroxymethyl)glutathione(1-) | intracellular | 4.4.1.22 | - | -